Path2Models BMID000000142374: Chloroalkane and chloroalkene degradation
Organism: Zymomonas mobilis subsp. mobilis (strain ATCC 10988 / DSM 424 / LMG 404 / NCIMB 8938 / NRRL B-806 / ZM1)
3 reactions and 7 genes.
The model assigns no subsystems; reactions are grouped by the KEGG pathway of their KEGG reaction, so a group may be only a fragment of its pathway. Arrows are two-way because the pipeline did not curate directions.

1. reduced ferredoxin:acetylene oxidoreductase (ATP-hydrolysing), EC 1.18.6.1
   2 H(+) + reduced ferredoxin + H2O + ATP + acetylene <-> oxidized ferredoxin + ADP + phosphate + ethene  (intracellular)
   Genes: Zmob_1318 or Zmob_1329 or Zmob_1330 or Zmob_1331
   KEGG R05496

2. trans-3-Chloro-2-propene-1-ol:NAD+ oxidoreductase, EC 1.1.1.1
   H(+) + NADH(2-) + trans-3-Chloroallyl aldehyde <-> 3-chloroprop-2-en-1-ol + NAD(+)  (intracellular)
   Genes: Zmob_0100 or Zmob_1418 or Zmob_1541
   KEGG R05233

3. cis-3-chloro-2-propene-1-ol:NAD+ oxidoreductase, EC 1.1.1.1
   H(+) + NADH(2-) + cis-3-Chloroallyl aldehyde <-> cis-3-chloroprop-2-en-1-ol + NAD(+)  (intracellular)
   Genes: Zmob_0100 or Zmob_1418 or Zmob_1541
   KEGG R05234